Lactobacillus rhamnosus strain Lrh16 (Tjmoutinho/Lactobacillus): Primary bile acid biosynthesis
Organism: Lacticaseibacillus rhamnosus
6 reactions and 2 genes.
The model file names no subsystems; reactions are grouped by the subsystem or pathway that their identifiers have in BiGG, VMH, KEGG or MetaCyc, so a group may be only a fragment of its pathway.

1. chenodeoxycholoyltaurine amidohydrolase (rxn02796_c), EC 3.5.1.24, 3.5.1.74
   H2O + Taurochenodeoxycholate <=> Taurine + Chenodiol  (cytosol)
   Genes: 47715_._166_._peg_._1994

2. Taurocholate amidohydrolase (rxn02015_c), EC 3.5.1.24
   H2O + Taurocholate <=> Taurine + Cholate  (cytosol)
   Genes: 47715_._166_._peg_._1994

3. Glycocholate amidohydrolase (rxn04068_c), EC 3.5.1.24
   H2O + Glycocholate <=> Glycine + Cholate  (cytosol)
   Genes: 47715_._166_._peg_._1994

4. Glycochenodeoxycholate amidohydrolase (rxn02795_c), EC 3.5.1.24
   H2O + Glycochenodeoxycholate <=> Glycine + Chenodiol  (cytosol)
   Genes: 47715_._166_._peg_._1994

5. 3alpha,7alpha,12alpha-trihydroxy-5beta-cholanoyl-CoA:propanoyl-CoA C-acyltransferase (rxn02639_c), EC 2.3.1.176
   Propionyl-CoA + Choloyl-CoA <=> CoA + 3alpha,7alpha,12alpha-Trihydroxy-5beta-24-oxocholestanoyl-CoA  (cytosol)
   Genes: 47715_._166_._peg_._648

6. Propanoyl-CoA:acetyl-CoA C-acyltransferase (rxn14138_c), EC 2.3.1.176
   Propionyl-CoA + Chenodeoxycholoyl-CoA <=> CoA + 3alpha,7alpha-Dihydroxy-5beta-24-oxocholestanoyl-CoA  (cytosol)
   Genes: 47715_._166_._peg_._648